AGORA2 Clostridium indolis DSM 755: Vitamin B2 metabolism
Organism: Clostridium indolis DSM 755
11 reactions and 15 genes.

1. 3,4-Dihydroxy-2-butanone-4-phosphate synthase (DB4PS), EC 4.1.99.12
   D-ribulose 5-phosphate(2-) -> 3,4-dihydroxy-2-butanone 4-phosphate + Formate + H+  (cytosol)
   Genes: g.209340.CDS.3372 and g.209340.CDS.3372

2. riboflavin synthase (RBFSa), EC 2.5.1.9
   4-(1-D-Ribitylamino)-5-aminouracil + 3,4-dihydroxy-2-butanone 4-phosphate -> 6,7-Dimethyl-8-(1-D-ribityl)lumazine + 2 H2O + phosphate  (cytosol)
   Genes: g.209340.CDS.3823

3. riboflavin synthase (RBFSb), EC 2.5.1.9
   2 6,7-Dimethyl-8-(1-D-ribityl)lumazine -> 4-(1-D-Ribitylamino)-5-aminouracil + Riboflavin  (cytosol)
   Genes: g.209340.CDS.3092

4. Riboflavin Kinase (RBFK), EC 2.7.1.26
   ATP + Riboflavin -> ADP + FMN + H+  (cytosol)
   Genes: g.209340.CDS.3306 and g.209340.CDS.3306

5. FMN Adenylyltransferase (FMNAT), EC 2.7.7.2
   ATP + FMN + H+ -> FAD + Diphosphate  (cytosol)
   Genes: g.209340.CDS.3306 and g.209340.CDS.3306

6. Ferroxidase (FERO), EC 1.16.3.1
   4 Fe2+ + 4 H+ + O2 -> 4 Fe3+ + 2 H2O  (cytosol)
   Genes: g.209340.CDS.1283

7. GTP cyclohydrolase II (GTPCII), EC 3.5.4.25
   GTP + 3 H2O -> 2,5-Diamino-6-hydroxy-4-(5-phosphoribosylamino)-pyrimidine + Formate + 2 H+ + Diphosphate  (cytosol)
   Genes: g.209340.CDS.3372

8. diaminohydroxyphosphoribosylaminopyrimidine deaminase (DHPPDA), EC 3.5.4.26
   2,5-Diamino-6-hydroxy-4-(5-phosphoribosylamino)-pyrimidine + H2O + H+ -> 5-Amino-6-(5-phosphoribosylamino)uracil + Ammonium  (cytosol)
   Genes: (g.209340.CDS.3768 and g.209340.CDS.3768) or (g.209340.CDS.2802 or g.209340.CDS.410 or g.209340.CDS.5436)

9. 5-amino-6-(5-phosphoribosylamino)uracil reductase (APRAUR), EC 1.1.1.193
   5-Amino-6-(5-phosphoribosylamino)uracil + H+ + NADPH -> 5-Amino-6-(5-phosphoribitylamino)uracil + NADP+  (cytosol)
   Genes: g.209340.CDS.3768 or g.209340.CDS.3768

10. GTP diphosphokinase (GTPDPK), EC 2.7.6.5
   ATP + GTP -> AMP + Guanosine 3-diphosphate 5-triphosphate + H+  (cytosol)
   Genes: (g.209340.CDS.2754 or g.209340.CDS.1979) or (g.209340.CDS.2497 or g.209340.CDS.3968 or g.209340.CDS.945)

11. 5-Nucleotidase (dTMP) (NTD5_a), EC 3.1.3.35, 3.1.3.5, 3.1.3.89
   H2O + NMN -> phosphate + N-Ribosylnicotinamide  (cytosol)
   Genes: g.209340.CDS.2753

Genes: g.209340.CDS.3768, g.209340.CDS.3372, g.209340.CDS.2802, g.209340.CDS.410, g.209340.CDS.5436, g.209340.CDS.1283, g.209340.CDS.3306, g.209340.CDS.2754, g.209340.CDS.1979, g.209340.CDS.2497, g.209340.CDS.3968, g.209340.CDS.945, g.209340.CDS.2753, g.209340.CDS.3823, g.209340.CDS.3092